modelPP_HSA (edkerk/pcSecYeastSpecies): Reactions with no subsystem (part 94 of 129)
Organism: Komagataella phaffii GS115
18092 reactions and 849 genes.

reaction | equation | compartment | EC | gene rule | PMID
r_PAS_chr2-1_0307_peptide_translation | 3150 H2O + 1575 ATP + 1575 GTP + 48 L-Tyrosyl-tRNA(Tyr) + 43 L-Alanyl-tRNA(Ala) + 30 L-Arginyl-tRNA(Arg) + 65 L-Asparaginyl-tRNA(Asn) + 6 L-Cysteinyl-tRNA(Cys) + 21 L-Glutaminyl-tRNA(Gln) + 43 Glycyl-tRNA(Gly) + 11 L-Histidyl-tRNA(His) + 36 L-Isoleucyl-tRNA(Ile) + 62 L-Leucyl-tRNA(Leu) + 31 L-Lysine-tRNA (Lys) + 12 L-Methionyl-tRNA (Met) + 45 L-Phenylalanyl-tRNA(Phe) + 33 L-Prolyl-tRNA(Pro) + 49 L-Seryl-tRNA(Ser) + 65 L-Threonyl-tRNA(Thr) + 15 L-Tryptophanyl-tRNA(Trp) + 50 L-Valyl-tRNA(Val) + 64 L-Aspartyl-tRNA(Asp) + 58 L-Glutamyl-tRNA(Glu) => 3150 H+ + 3150 Phosphate + 1575 ADP + 1575 GDP + 48 tRNA(Tyr) + 43 tRNA(Ala) + 30 tRNA(Arg) + 65 tRNA(Asn) + 6 tRNA(Cys) + 21 tRNA(Gln) + 43 tRNA(Gly) + 11 tRNA(His) + 36 tRNA(Ile) + 62 tRNA(Leu) + 31 tRNA(Lys) + 12 tRNA(Met) + 45 tRNA(Phe) + 33 tRNA(Pro) + 49 tRNA(Ser) + 65 tRNA(Thr) + 15 tRNA(Trp) + 50 tRNA(Val) + 64 tRNA(Asp) + 58 tRNA (Glu) + PAS_chr2-1_0307_peptide | cytoplasm | - | - | -
r_PAS_chr2-1_0308_peptide_translation | 2022 H2O + 1011 ATP + 1011 GTP + 24 L-Tyrosyl-tRNA(Tyr) + 27 L-Alanyl-tRNA(Ala) + 24 L-Arginyl-tRNA(Arg) + 23 L-Asparaginyl-tRNA(Asn) + 3 L-Cysteinyl-tRNA(Cys) + 15 L-Glutaminyl-tRNA(Gln) + 33 Glycyl-tRNA(Gly) + 12 L-Histidyl-tRNA(His) + 34 L-Isoleucyl-tRNA(Ile) + 44 L-Leucyl-tRNA(Leu) + 44 L-Lysine-tRNA (Lys) + 8 L-Methionyl-tRNA (Met) + 26 L-Phenylalanyl-tRNA(Phe) + 26 L-Prolyl-tRNA(Pro) + 27 L-Seryl-tRNA(Ser) + 21 L-Threonyl-tRNA(Thr) + 5 L-Tryptophanyl-tRNA(Trp) + 35 L-Valyl-tRNA(Val) + 33 L-Aspartyl-tRNA(Asp) + 41 L-Glutamyl-tRNA(Glu) => 2022 H+ + 2022 Phosphate + 1011 ADP + 1011 GDP + 24 tRNA(Tyr) + 27 tRNA(Ala) + 24 tRNA(Arg) + 23 tRNA(Asn) + 3 tRNA(Cys) + 15 tRNA(Gln) + 33 tRNA(Gly) + 12 tRNA(His) + 34 tRNA(Ile) + 44 tRNA(Leu) + 44 tRNA(Lys) + 8 tRNA(Met) + 26 tRNA(Phe) + 26 tRNA(Pro) + 27 tRNA(Ser) + 21 tRNA(Thr) + 5 tRNA(Trp) + 35 tRNA(Val) + 33 tRNA(Asp) + 41 tRNA (Glu) + PAS_chr2-1_0308_peptide | cytoplasm | - | - | -
r_PAS_chr2-1_0311_peptide_translation | 4166 H2O + 2083 ATP + 2083 GTP + 41 L-Tyrosyl-tRNA(Tyr) + 59 L-Alanyl-tRNA(Ala) + 49 L-Arginyl-tRNA(Arg) + 58 L-Asparaginyl-tRNA(Asn) + 10 L-Cysteinyl-tRNA(Cys) + 33 L-Glutaminyl-tRNA(Gln) + 59 Glycyl-tRNA(Gly) + 21 L-Histidyl-tRNA(His) + 72 L-Isoleucyl-tRNA(Ile) + 106 L-Leucyl-tRNA(Leu) + 77 L-Lysine-tRNA (Lys) + 9 L-Methionyl-tRNA (Met) + 63 L-Phenylalanyl-tRNA(Phe) + 44 L-Prolyl-tRNA(Pro) + 93 L-Seryl-tRNA(Ser) + 40 L-Threonyl-tRNA(Thr) + 6 L-Tryptophanyl-tRNA(Trp) + 61 L-Valyl-tRNA(Val) + 69 L-Aspartyl-tRNA(Asp) + 71 L-Glutamyl-tRNA(Glu) => 4166 H+ + 4166 Phosphate + 2083 ADP + 2083 GDP + 41 tRNA(Tyr) + 59 tRNA(Ala) + 49 tRNA(Arg) + 58 tRNA(Asn) + 10 tRNA(Cys) + 33 tRNA(Gln) + 59 tRNA(Gly) + 21 tRNA(His) + 72 tRNA(Ile) + 106 tRNA(Leu) + 77 tRNA(Lys) + 9 tRNA(Met) + 63 tRNA(Phe) + 44 tRNA(Pro) + 93 tRNA(Ser) + 40 tRNA(Thr) + 6 tRNA(Trp) + 61 tRNA(Val) + 69 tRNA(Asp) + 71 tRNA (Glu) + PAS_chr2-1_0311_peptide | cytoplasm | - | - | -
r_PAS_chr2-1_0313_peptide_translation | 1446 H2O + 723 ATP + 723 GTP + 8 L-Tyrosyl-tRNA(Tyr) + 30 L-Alanyl-tRNA(Ala) + 7 L-Arginyl-tRNA(Arg) + 14 L-Asparaginyl-tRNA(Asn) + 8 L-Cysteinyl-tRNA(Cys) + 6 L-Glutaminyl-tRNA(Gln) + 28 Glycyl-tRNA(Gly) + 9 L-Histidyl-tRNA(His) + 25 L-Isoleucyl-tRNA(Ile) + 30 L-Leucyl-tRNA(Leu) + 29 L-Lysine-tRNA (Lys) + 5 L-Methionyl-tRNA (Met) + 11 L-Phenylalanyl-tRNA(Phe) + 16 L-Prolyl-tRNA(Pro) + 21 L-Seryl-tRNA(Ser) + 28 L-Threonyl-tRNA(Thr) + 3 L-Tryptophanyl-tRNA(Trp) + 40 L-Valyl-tRNA(Val) + 23 L-Aspartyl-tRNA(Asp) + 20 L-Glutamyl-tRNA(Glu) => 1446 H+ + 1446 Phosphate + 723 ADP + 723 GDP + 8 tRNA(Tyr) + 30 tRNA(Ala) + 7 tRNA(Arg) + 14 tRNA(Asn) + 8 tRNA(Cys) + 6 tRNA(Gln) + 28 tRNA(Gly) + 9 tRNA(His) + 25 tRNA(Ile) + 30 tRNA(Leu) + 29 tRNA(Lys) + 5 tRNA(Met) + 11 tRNA(Phe) + 16 tRNA(Pro) + 21 tRNA(Ser) + 28 tRNA(Thr) + 3 tRNA(Trp) + 40 tRNA(Val) + 23 tRNA(Asp) + 20 tRNA (Glu) + PAS_chr2-1_0313_peptide | cytoplasm | - | - | -
r_PAS_chr2-1_0343_peptide_translation | 1994 H2O + 997 ATP + 997 GTP + 23 L-Tyrosyl-tRNA(Tyr) + 31 L-Alanyl-tRNA(Ala) + 15 L-Arginyl-tRNA(Arg) + 30 L-Asparaginyl-tRNA(Asn) + 9 L-Cysteinyl-tRNA(Cys) + 10 L-Glutaminyl-tRNA(Gln) + 37 Glycyl-tRNA(Gly) + 17 L-Histidyl-tRNA(His) + 27 L-Isoleucyl-tRNA(Ile) + 43 L-Leucyl-tRNA(Leu) + 33 L-Lysine-tRNA (Lys) + 8 L-Methionyl-tRNA (Met) + 26 L-Phenylalanyl-tRNA(Phe) + 21 L-Prolyl-tRNA(Pro) + 37 L-Seryl-tRNA(Ser) + 29 L-Threonyl-tRNA(Thr) + 5 L-Tryptophanyl-tRNA(Trp) + 32 L-Valyl-tRNA(Val) + 38 L-Aspartyl-tRNA(Asp) + 27 L-Glutamyl-tRNA(Glu) => 1994 H+ + 1994 Phosphate + 997 ADP + 997 GDP + 23 tRNA(Tyr) + 31 tRNA(Ala) + 15 tRNA(Arg) + 30 tRNA(Asn) + 9 tRNA(Cys) + 10 tRNA(Gln) + 37 tRNA(Gly) + 17 tRNA(His) + 27 tRNA(Ile) + 43 tRNA(Leu) + 33 tRNA(Lys) + 8 tRNA(Met) + 26 tRNA(Phe) + 21 tRNA(Pro) + 37 tRNA(Ser) + 29 tRNA(Thr) + 5 tRNA(Trp) + 32 tRNA(Val) + 38 tRNA(Asp) + 27 tRNA (Glu) + PAS_chr2-1_0343_peptide | cytoplasm | - | - | -
r_PAS_chr2-1_0344_peptide_translation | 438 H2O + 219 ATP + 219 GTP + 2 L-Tyrosyl-tRNA(Tyr) + 5 L-Alanyl-tRNA(Ala) + 8 L-Arginyl-tRNA(Arg) + 4 L-Asparaginyl-tRNA(Asn) + 6 L-Cysteinyl-tRNA(Cys) + 6 L-Glutaminyl-tRNA(Gln) + 4 Glycyl-tRNA(Gly) + L-Histidyl-tRNA(His) + 5 L-Isoleucyl-tRNA(Ile) + 10 L-Leucyl-tRNA(Leu) + 11 L-Lysine-tRNA (Lys) + 5 L-Methionyl-tRNA (Met) + 2 L-Phenylalanyl-tRNA(Phe) + 6 L-Prolyl-tRNA(Pro) + 6 L-Seryl-tRNA(Ser) + 6 L-Threonyl-tRNA(Thr) + 5 L-Valyl-tRNA(Val) + 9 L-Aspartyl-tRNA(Asp) + 8 L-Glutamyl-tRNA(Glu) => 438 H+ + 438 Phosphate + 219 ADP + 219 GDP + 2 tRNA(Tyr) + 5 tRNA(Ala) + 8 tRNA(Arg) + 4 tRNA(Asn) + 6 tRNA(Cys) + 6 tRNA(Gln) + 4 tRNA(Gly) + tRNA(His) + 5 tRNA(Ile) + 10 tRNA(Leu) + 11 tRNA(Lys) + 5 tRNA(Met) + 2 tRNA(Phe) + 6 tRNA(Pro) + 6 tRNA(Ser) + 6 tRNA(Thr) + 5 tRNA(Val) + 9 tRNA(Asp) + 8 tRNA (Glu) + PAS_chr2-1_0344_peptide | cytoplasm | - | - | -
r_PAS_chr2-1_0346_peptide_translation | 2982 H2O + 1491 ATP + 1491 GTP + 34 L-Tyrosyl-tRNA(Tyr) + 43 L-Alanyl-tRNA(Ala) + 27 L-Arginyl-tRNA(Arg) + 46 L-Asparaginyl-tRNA(Asn) + 13 L-Cysteinyl-tRNA(Cys) + 22 L-Glutaminyl-tRNA(Gln) + 44 Glycyl-tRNA(Gly) + 16 L-Histidyl-tRNA(His) + 42 L-Isoleucyl-tRNA(Ile) + 76 L-Leucyl-tRNA(Leu) + 56 L-Lysine-tRNA (Lys) + 8 L-Methionyl-tRNA (Met) + 32 L-Phenylalanyl-tRNA(Phe) + 35 L-Prolyl-tRNA(Pro) + 55 L-Seryl-tRNA(Ser) + 40 L-Threonyl-tRNA(Thr) + 14 L-Tryptophanyl-tRNA(Trp) + 49 L-Valyl-tRNA(Val) + 41 L-Aspartyl-tRNA(Asp) + 52 L-Glutamyl-tRNA(Glu) => 2982 H+ + 2982 Phosphate + 1491 ADP + 1491 GDP + 34 tRNA(Tyr) + 43 tRNA(Ala) + 27 tRNA(Arg) + 46 tRNA(Asn) + 13 tRNA(Cys) + 22 tRNA(Gln) + 44 tRNA(Gly) + 16 tRNA(His) + 42 tRNA(Ile) + 76 tRNA(Leu) + 56 tRNA(Lys) + 8 tRNA(Met) + 32 tRNA(Phe) + 35 tRNA(Pro) + 55 tRNA(Ser) + 40 tRNA(Thr) + 14 tRNA(Trp) + 49 tRNA(Val) + 41 tRNA(Asp) + 52 tRNA (Glu) + PAS_chr2-1_0346_peptide | cytoplasm | - | - | -
r_PAS_chr2-1_0351_peptide_translation | 2254 H2O + 1127 ATP + 1127 GTP + 26 L-Tyrosyl-tRNA(Tyr) + 47 L-Alanyl-tRNA(Ala) + 20 L-Arginyl-tRNA(Arg) + 33 L-Asparaginyl-tRNA(Asn) + 5 L-Cysteinyl-tRNA(Cys) + 7 L-Glutaminyl-tRNA(Gln) + 51 Glycyl-tRNA(Gly) + 5 L-Histidyl-tRNA(His) + 46 L-Isoleucyl-tRNA(Ile) + 50 L-Leucyl-tRNA(Leu) + 20 L-Lysine-tRNA (Lys) + 10 L-Methionyl-tRNA (Met) + 40 L-Phenylalanyl-tRNA(Phe) + 23 L-Prolyl-tRNA(Pro) + 45 L-Seryl-tRNA(Ser) + 20 L-Threonyl-tRNA(Thr) + 13 L-Tryptophanyl-tRNA(Trp) + 61 L-Valyl-tRNA(Val) + 15 L-Aspartyl-tRNA(Asp) + 26 L-Glutamyl-tRNA(Glu) => 2254 H+ + 2254 Phosphate + 1127 ADP + 1127 GDP + 26 tRNA(Tyr) + 47 tRNA(Ala) + 20 tRNA(Arg) + 33 tRNA(Asn) + 5 tRNA(Cys) + 7 tRNA(Gln) + 51 tRNA(Gly) + 5 tRNA(His) + 46 tRNA(Ile) + 50 tRNA(Leu) + 20 tRNA(Lys) + 10 tRNA(Met) + 40 tRNA(Phe) + 23 tRNA(Pro) + 45 tRNA(Ser) + 20 tRNA(Thr) + 13 tRNA(Trp) + 61 tRNA(Val) + 15 tRNA(Asp) + 26 tRNA (Glu) + PAS_chr2-1_0351_peptide | cytoplasm | - | - | -
r_PAS_chr2-1_0358_peptide_translation | 1566 H2O + 783 ATP + 783 GTP + 11 L-Tyrosyl-tRNA(Tyr) + 26 L-Alanyl-tRNA(Ala) + 17 L-Arginyl-tRNA(Arg) + 19 L-Asparaginyl-tRNA(Asn) + 8 L-Cysteinyl-tRNA(Cys) + 14 L-Glutaminyl-tRNA(Gln) + 23 Glycyl-tRNA(Gly) + 9 L-Histidyl-tRNA(His) + 27 L-Isoleucyl-tRNA(Ile) + 44 L-Leucyl-tRNA(Leu) + 19 L-Lysine-tRNA (Lys) + 13 L-Methionyl-tRNA (Met) + 12 L-Phenylalanyl-tRNA(Phe) + 18 L-Prolyl-tRNA(Pro) + 29 L-Seryl-tRNA(Ser) + 28 L-Threonyl-tRNA(Thr) + 2 L-Tryptophanyl-tRNA(Trp) + 27 L-Valyl-tRNA(Val) + 25 L-Aspartyl-tRNA(Asp) + 20 L-Glutamyl-tRNA(Glu) => 1566 H+ + 1566 Phosphate + 783 ADP + 783 GDP + 11 tRNA(Tyr) + 26 tRNA(Ala) + 17 tRNA(Arg) + 19 tRNA(Asn) + 8 tRNA(Cys) + 14 tRNA(Gln) + 23 tRNA(Gly) + 9 tRNA(His) + 27 tRNA(Ile) + 44 tRNA(Leu) + 19 tRNA(Lys) + 13 tRNA(Met) + 12 tRNA(Phe) + 18 tRNA(Pro) + 29 tRNA(Ser) + 28 tRNA(Thr) + 2 tRNA(Trp) + 27 tRNA(Val) + 25 tRNA(Asp) + 20 tRNA (Glu) + PAS_chr2-1_0358_peptide | cytoplasm | - | - | -
r_PAS_chr2-1_0359_peptide_translation | 970 H2O + 485 ATP + 485 GTP + 10 L-Tyrosyl-tRNA(Tyr) + 11 L-Alanyl-tRNA(Ala) + 12 L-Arginyl-tRNA(Arg) + 9 L-Asparaginyl-tRNA(Asn) + 6 L-Cysteinyl-tRNA(Cys) + 11 L-Glutaminyl-tRNA(Gln) + 12 Glycyl-tRNA(Gly) + 6 L-Histidyl-tRNA(His) + 13 L-Isoleucyl-tRNA(Ile) + 20 L-Leucyl-tRNA(Leu) + 17 L-Lysine-tRNA (Lys) + 11 L-Methionyl-tRNA (Met) + 9 L-Phenylalanyl-tRNA(Phe) + 23 L-Prolyl-tRNA(Pro) + 9 L-Seryl-tRNA(Ser) + 19 L-Threonyl-tRNA(Thr) + 16 L-Valyl-tRNA(Val) + 14 L-Aspartyl-tRNA(Asp) + 14 L-Glutamyl-tRNA(Glu) => 970 H+ + 970 Phosphate + 485 ADP + 485 GDP + 10 tRNA(Tyr) + 11 tRNA(Ala) + 12 tRNA(Arg) + 9 tRNA(Asn) + 6 tRNA(Cys) + 11 tRNA(Gln) + 12 tRNA(Gly) + 6 tRNA(His) + 13 tRNA(Ile) + 20 tRNA(Leu) + 17 tRNA(Lys) + 11 tRNA(Met) + 9 tRNA(Phe) + 23 tRNA(Pro) + 9 tRNA(Ser) + 19 tRNA(Thr) + 16 tRNA(Val) + 14 tRNA(Asp) + 14 tRNA (Glu) + PAS_chr2-1_0359_peptide | cytoplasm | - | - | -
r_PAS_chr2-1_0360_peptide_translation | 1466 H2O + 733 ATP + 733 GTP + 12 L-Tyrosyl-tRNA(Tyr) + 20 L-Alanyl-tRNA(Ala) + 18 L-Arginyl-tRNA(Arg) + 14 L-Asparaginyl-tRNA(Asn) + 4 L-Cysteinyl-tRNA(Cys) + 13 L-Glutaminyl-tRNA(Gln) + 29 Glycyl-tRNA(Gly) + 9 L-Histidyl-tRNA(His) + 21 L-Isoleucyl-tRNA(Ile) + 45 L-Leucyl-tRNA(Leu) + 21 L-Lysine-tRNA (Lys) + 3 L-Methionyl-tRNA (Met) + 16 L-Phenylalanyl-tRNA(Phe) + 14 L-Prolyl-tRNA(Pro) + 35 L-Seryl-tRNA(Ser) + 17 L-Threonyl-tRNA(Thr) + 2 L-Tryptophanyl-tRNA(Trp) + 31 L-Valyl-tRNA(Val) + 19 L-Aspartyl-tRNA(Asp) + 23 L-Glutamyl-tRNA(Glu) => 1466 H+ + 1466 Phosphate + 733 ADP + 733 GDP + 12 tRNA(Tyr) + 20 tRNA(Ala) + 18 tRNA(Arg) + 14 tRNA(Asn) + 4 tRNA(Cys) + 13 tRNA(Gln) + 29 tRNA(Gly) + 9 tRNA(His) + 21 tRNA(Ile) + 45 tRNA(Leu) + 21 tRNA(Lys) + 3 tRNA(Met) + 16 tRNA(Phe) + 14 tRNA(Pro) + 35 tRNA(Ser) + 17 tRNA(Thr) + 2 tRNA(Trp) + 31 tRNA(Val) + 19 tRNA(Asp) + 23 tRNA (Glu) + PAS_chr2-1_0360_peptide | cytoplasm | - | - | -
r_PAS_chr2-1_0363_peptide_translation | 490 H2O + 245 ATP + 245 GTP + 5 L-Tyrosyl-tRNA(Tyr) + 14 L-Alanyl-tRNA(Ala) + 8 L-Arginyl-tRNA(Arg) + 5 L-Asparaginyl-tRNA(Asn) + 2 L-Glutaminyl-tRNA(Gln) + 6 Glycyl-tRNA(Gly) + 8 L-Histidyl-tRNA(His) + 3 L-Isoleucyl-tRNA(Ile) + 6 L-Leucyl-tRNA(Leu) + 10 L-Lysine-tRNA (Lys) + 2 L-Methionyl-tRNA (Met) + 8 L-Phenylalanyl-tRNA(Phe) + 5 L-Prolyl-tRNA(Pro) + 5 L-Seryl-tRNA(Ser) + 8 L-Threonyl-tRNA(Thr) + 4 L-Tryptophanyl-tRNA(Trp) + 9 L-Valyl-tRNA(Val) + 8 L-Aspartyl-tRNA(Asp) + 6 L-Glutamyl-tRNA(Glu) => 490 H+ + 490 Phosphate + 245 ADP + 245 GDP + 5 tRNA(Tyr) + 14 tRNA(Ala) + 8 tRNA(Arg) + 5 tRNA(Asn) + 2 tRNA(Gln) + 6 tRNA(Gly) + 8 tRNA(His) + 3 tRNA(Ile) + 6 tRNA(Leu) + 10 tRNA(Lys) + 2 tRNA(Met) + 8 tRNA(Phe) + 5 tRNA(Pro) + 5 tRNA(Ser) + 8 tRNA(Thr) + 4 tRNA(Trp) + 9 tRNA(Val) + 8 tRNA(Asp) + 6 tRNA (Glu) + PAS_chr2-1_0363_peptide | cytoplasm | - | - | -
r_PAS_chr2-1_0368_peptide_translation | 3138 H2O + 1569 ATP + 1569 GTP + 17 L-Tyrosyl-tRNA(Tyr) + 58 L-Alanyl-tRNA(Ala) + 35 L-Arginyl-tRNA(Arg) + 24 L-Asparaginyl-tRNA(Asn) + 10 L-Cysteinyl-tRNA(Cys) + 23 L-Glutaminyl-tRNA(Gln) + 61 Glycyl-tRNA(Gly) + 18 L-Histidyl-tRNA(His) + 57 L-Isoleucyl-tRNA(Ile) + 60 L-Leucyl-tRNA(Leu) + 65 L-Lysine-tRNA (Lys) + 16 L-Methionyl-tRNA (Met) + 32 L-Phenylalanyl-tRNA(Phe) + 38 L-Prolyl-tRNA(Pro) + 46 L-Seryl-tRNA(Ser) + 48 L-Threonyl-tRNA(Thr) + 6 L-Tryptophanyl-tRNA(Trp) + 49 L-Valyl-tRNA(Val) + 57 L-Aspartyl-tRNA(Asp) + 64 L-Glutamyl-tRNA(Glu) => 3138 H+ + 3138 Phosphate + 1569 ADP + 1569 GDP + 17 tRNA(Tyr) + 58 tRNA(Ala) + 35 tRNA(Arg) + 24 tRNA(Asn) + 10 tRNA(Cys) + 23 tRNA(Gln) + 61 tRNA(Gly) + 18 tRNA(His) + 57 tRNA(Ile) + 60 tRNA(Leu) + 65 tRNA(Lys) + 16 tRNA(Met) + 32 tRNA(Phe) + 38 tRNA(Pro) + 46 tRNA(Ser) + 48 tRNA(Thr) + 6 tRNA(Trp) + 49 tRNA(Val) + 57 tRNA(Asp) + 64 tRNA (Glu) + PAS_chr2-1_0368_peptide | cytoplasm | - | - | -
r_PAS_chr2-1_0383_peptide_translation | 2006 H2O + 1003 ATP + 1003 GTP + 19 L-Tyrosyl-tRNA(Tyr) + 30 L-Alanyl-tRNA(Ala) + 30 L-Arginyl-tRNA(Arg) + 19 L-Asparaginyl-tRNA(Asn) + 9 L-Cysteinyl-tRNA(Cys) + 18 L-Glutaminyl-tRNA(Gln) + 37 Glycyl-tRNA(Gly) + 16 L-Histidyl-tRNA(His) + 27 L-Isoleucyl-tRNA(Ile) + 49 L-Leucyl-tRNA(Leu) + 29 L-Lysine-tRNA (Lys) + 11 L-Methionyl-tRNA (Met) + 22 L-Phenylalanyl-tRNA(Phe) + 30 L-Prolyl-tRNA(Pro) + 49 L-Seryl-tRNA(Ser) + 20 L-Threonyl-tRNA(Thr) + 6 L-Tryptophanyl-tRNA(Trp) + 20 L-Valyl-tRNA(Val) + 26 L-Aspartyl-tRNA(Asp) + 34 L-Glutamyl-tRNA(Glu) => 2006 H+ + 2006 Phosphate + 1003 ADP + 1003 GDP + 19 tRNA(Tyr) + 30 tRNA(Ala) + 30 tRNA(Arg) + 19 tRNA(Asn) + 9 tRNA(Cys) + 18 tRNA(Gln) + 37 tRNA(Gly) + 16 tRNA(His) + 27 tRNA(Ile) + 49 tRNA(Leu) + 29 tRNA(Lys) + 11 tRNA(Met) + 22 tRNA(Phe) + 30 tRNA(Pro) + 49 tRNA(Ser) + 20 tRNA(Thr) + 6 tRNA(Trp) + 20 tRNA(Val) + 26 tRNA(Asp) + 34 tRNA (Glu) + PAS_chr2-1_0383_peptide | cytoplasm | - | - | -
r_PAS_chr2-1_0391_peptide_translation | 2810 H2O + 1405 ATP + 1405 GTP + 43 L-Tyrosyl-tRNA(Tyr) + 40 L-Alanyl-tRNA(Ala) + 29 L-Arginyl-tRNA(Arg) + 29 L-Asparaginyl-tRNA(Asn) + 20 L-Cysteinyl-tRNA(Cys) + 23 L-Glutaminyl-tRNA(Gln) + 48 Glycyl-tRNA(Gly) + 17 L-Histidyl-tRNA(His) + 40 L-Isoleucyl-tRNA(Ile) + 63 L-Leucyl-tRNA(Leu) + 42 L-Lysine-tRNA (Lys) + 17 L-Methionyl-tRNA (Met) + 34 L-Phenylalanyl-tRNA(Phe) + 36 L-Prolyl-tRNA(Pro) + 37 L-Seryl-tRNA(Ser) + 36 L-Threonyl-tRNA(Thr) + 17 L-Tryptophanyl-tRNA(Trp) + 44 L-Valyl-tRNA(Val) + 39 L-Aspartyl-tRNA(Asp) + 48 L-Glutamyl-tRNA(Glu) => 2810 H+ + 2810 Phosphate + 1405 ADP + 1405 GDP + 43 tRNA(Tyr) + 40 tRNA(Ala) + 29 tRNA(Arg) + 29 tRNA(Asn) + 20 tRNA(Cys) + 23 tRNA(Gln) + 48 tRNA(Gly) + 17 tRNA(His) + 40 tRNA(Ile) + 63 tRNA(Leu) + 42 tRNA(Lys) + 17 tRNA(Met) + 34 tRNA(Phe) + 36 tRNA(Pro) + 37 tRNA(Ser) + 36 tRNA(Thr) + 17 tRNA(Trp) + 44 tRNA(Val) + 39 tRNA(Asp) + 48 tRNA (Glu) + PAS_chr2-1_0391_peptide | cytoplasm | - | - | -
r_PAS_chr2-1_0395_peptide_translation | 1850 H2O + 925 ATP + 925 GTP + 15 L-Tyrosyl-tRNA(Tyr) + 22 L-Alanyl-tRNA(Ala) + 19 L-Arginyl-tRNA(Arg) + 32 L-Asparaginyl-tRNA(Asn) + 6 L-Cysteinyl-tRNA(Cys) + 17 L-Glutaminyl-tRNA(Gln) + 28 Glycyl-tRNA(Gly) + 8 L-Histidyl-tRNA(His) + 35 L-Isoleucyl-tRNA(Ile) + 48 L-Leucyl-tRNA(Leu) + 32 L-Lysine-tRNA (Lys) + 6 L-Methionyl-tRNA (Met) + 15 L-Phenylalanyl-tRNA(Phe) + 21 L-Prolyl-tRNA(Pro) + 31 L-Seryl-tRNA(Ser) + 23 L-Threonyl-tRNA(Thr) + 6 L-Tryptophanyl-tRNA(Trp) + 35 L-Valyl-tRNA(Val) + 35 L-Aspartyl-tRNA(Asp) + 28 L-Glutamyl-tRNA(Glu) => 1850 H+ + 1850 Phosphate + 925 ADP + 925 GDP + 15 tRNA(Tyr) + 22 tRNA(Ala) + 19 tRNA(Arg) + 32 tRNA(Asn) + 6 tRNA(Cys) + 17 tRNA(Gln) + 28 tRNA(Gly) + 8 tRNA(His) + 35 tRNA(Ile) + 48 tRNA(Leu) + 32 tRNA(Lys) + 6 tRNA(Met) + 15 tRNA(Phe) + 21 tRNA(Pro) + 31 tRNA(Ser) + 23 tRNA(Thr) + 6 tRNA(Trp) + 35 tRNA(Val) + 35 tRNA(Asp) + 28 tRNA (Glu) + PAS_chr2-1_0395_peptide | cytoplasm | - | - | -
r_PAS_chr2-1_0396_peptide_translation | 2194 H2O + 1097 ATP + 1097 GTP + 26 L-Tyrosyl-tRNA(Tyr) + 30 L-Alanyl-tRNA(Ala) + 22 L-Arginyl-tRNA(Arg) + 23 L-Asparaginyl-tRNA(Asn) + 7 L-Cysteinyl-tRNA(Cys) + 21 L-Glutaminyl-tRNA(Gln) + 28 Glycyl-tRNA(Gly) + 12 L-Histidyl-tRNA(His) + 30 L-Isoleucyl-tRNA(Ile) + 55 L-Leucyl-tRNA(Leu) + 39 L-Lysine-tRNA (Lys) + 11 L-Methionyl-tRNA (Met) + 30 L-Phenylalanyl-tRNA(Phe) + 23 L-Prolyl-tRNA(Pro) + 51 L-Seryl-tRNA(Ser) + 27 L-Threonyl-tRNA(Thr) + 12 L-Tryptophanyl-tRNA(Trp) + 34 L-Valyl-tRNA(Val) + 37 L-Aspartyl-tRNA(Asp) + 30 L-Glutamyl-tRNA(Glu) => 2194 H+ + 2194 Phosphate + 1097 ADP + 1097 GDP + 26 tRNA(Tyr) + 30 tRNA(Ala) + 22 tRNA(Arg) + 23 tRNA(Asn) + 7 tRNA(Cys) + 21 tRNA(Gln) + 28 tRNA(Gly) + 12 tRNA(His) + 30 tRNA(Ile) + 55 tRNA(Leu) + 39 tRNA(Lys) + 11 tRNA(Met) + 30 tRNA(Phe) + 23 tRNA(Pro) + 51 tRNA(Ser) + 27 tRNA(Thr) + 12 tRNA(Trp) + 34 tRNA(Val) + 37 tRNA(Asp) + 30 tRNA (Glu) + PAS_chr2-1_0396_peptide | cytoplasm | - | - | -
r_PAS_chr2-1_0400_peptide_translation | 1938 H2O + 969 ATP + 969 GTP + 18 L-Tyrosyl-tRNA(Tyr) + 25 L-Alanyl-tRNA(Ala) + 21 L-Arginyl-tRNA(Arg) + 25 L-Asparaginyl-tRNA(Asn) + 6 L-Cysteinyl-tRNA(Cys) + 15 L-Glutaminyl-tRNA(Gln) + 32 Glycyl-tRNA(Gly) + 10 L-Histidyl-tRNA(His) + 32 L-Isoleucyl-tRNA(Ile) + 43 L-Leucyl-tRNA(Leu) + 27 L-Lysine-tRNA (Lys) + 13 L-Methionyl-tRNA (Met) + 21 L-Phenylalanyl-tRNA(Phe) + 30 L-Prolyl-tRNA(Pro) + 45 L-Seryl-tRNA(Ser) + 28 L-Threonyl-tRNA(Thr) + 2 L-Tryptophanyl-tRNA(Trp) + 35 L-Valyl-tRNA(Val) + 30 L-Aspartyl-tRNA(Asp) + 26 L-Glutamyl-tRNA(Glu) => 1938 H+ + 1938 Phosphate + 969 ADP + 969 GDP + 18 tRNA(Tyr) + 25 tRNA(Ala) + 21 tRNA(Arg) + 25 tRNA(Asn) + 6 tRNA(Cys) + 15 tRNA(Gln) + 32 tRNA(Gly) + 10 tRNA(His) + 32 tRNA(Ile) + 43 tRNA(Leu) + 27 tRNA(Lys) + 13 tRNA(Met) + 21 tRNA(Phe) + 30 tRNA(Pro) + 45 tRNA(Ser) + 28 tRNA(Thr) + 2 tRNA(Trp) + 35 tRNA(Val) + 30 tRNA(Asp) + 26 tRNA (Glu) + PAS_chr2-1_0400_peptide | cytoplasm | - | - | -
r_PAS_chr2-1_0402_peptide_translation | 3962 H2O + 1981 ATP + 1981 GTP + 32 L-Tyrosyl-tRNA(Tyr) + 72 L-Alanyl-tRNA(Ala) + 53 L-Arginyl-tRNA(Arg) + 37 L-Asparaginyl-tRNA(Asn) + 15 L-Cysteinyl-tRNA(Cys) + 30 L-Glutaminyl-tRNA(Gln) + 81 Glycyl-tRNA(Gly) + 19 L-Histidyl-tRNA(His) + 71 L-Isoleucyl-tRNA(Ile) + 80 L-Leucyl-tRNA(Leu) + 56 L-Lysine-tRNA (Lys) + 11 L-Methionyl-tRNA (Met) + 39 L-Phenylalanyl-tRNA(Phe) + 35 L-Prolyl-tRNA(Pro) + 85 L-Seryl-tRNA(Ser) + 63 L-Threonyl-tRNA(Thr) + 11 L-Tryptophanyl-tRNA(Trp) + 73 L-Valyl-tRNA(Val) + 59 L-Aspartyl-tRNA(Asp) + 68 L-Glutamyl-tRNA(Glu) => 3962 H+ + 3962 Phosphate + 1981 ADP + 1981 GDP + 32 tRNA(Tyr) + 72 tRNA(Ala) + 53 tRNA(Arg) + 37 tRNA(Asn) + 15 tRNA(Cys) + 30 tRNA(Gln) + 81 tRNA(Gly) + 19 tRNA(His) + 71 tRNA(Ile) + 80 tRNA(Leu) + 56 tRNA(Lys) + 11 tRNA(Met) + 39 tRNA(Phe) + 35 tRNA(Pro) + 85 tRNA(Ser) + 63 tRNA(Thr) + 11 tRNA(Trp) + 73 tRNA(Val) + 59 tRNA(Asp) + 68 tRNA (Glu) + PAS_chr2-1_0402_peptide | cytoplasm | - | - | -
r_PAS_chr2-1_0409_peptide_translation | 1586 H2O + 793 ATP + 793 GTP + 15 L-Tyrosyl-tRNA(Tyr) + 21 L-Alanyl-tRNA(Ala) + 15 L-Arginyl-tRNA(Arg) + 18 L-Asparaginyl-tRNA(Asn) + 7 L-Cysteinyl-tRNA(Cys) + 12 L-Glutaminyl-tRNA(Gln) + 17 Glycyl-tRNA(Gly) + 13 L-Histidyl-tRNA(His) + 21 L-Isoleucyl-tRNA(Ile) + 56 L-Leucyl-tRNA(Leu) + 24 L-Lysine-tRNA (Lys) + 19 L-Methionyl-tRNA (Met) + 25 L-Phenylalanyl-tRNA(Phe) + 17 L-Prolyl-tRNA(Pro) + 24 L-Seryl-tRNA(Ser) + 13 L-Threonyl-tRNA(Thr) + 12 L-Tryptophanyl-tRNA(Trp) + 25 L-Valyl-tRNA(Val) + 25 L-Aspartyl-tRNA(Asp) + 17 L-Glutamyl-tRNA(Glu) => 1586 H+ + 1586 Phosphate + 793 ADP + 793 GDP + 15 tRNA(Tyr) + 21 tRNA(Ala) + 15 tRNA(Arg) + 18 tRNA(Asn) + 7 tRNA(Cys) + 12 tRNA(Gln) + 17 tRNA(Gly) + 13 tRNA(His) + 21 tRNA(Ile) + 56 tRNA(Leu) + 24 tRNA(Lys) + 19 tRNA(Met) + 25 tRNA(Phe) + 17 tRNA(Pro) + 24 tRNA(Ser) + 13 tRNA(Thr) + 12 tRNA(Trp) + 25 tRNA(Val) + 25 tRNA(Asp) + 17 tRNA (Glu) + PAS_chr2-1_0409_peptide | cytoplasm | - | - | -
r_PAS_chr2-1_0415_peptide_translation | 2290 H2O + 1145 ATP + 1145 GTP + 19 L-Tyrosyl-tRNA(Tyr) + 44 L-Alanyl-tRNA(Ala) + 26 L-Arginyl-tRNA(Arg) + 28 L-Asparaginyl-tRNA(Asn) + 10 L-Cysteinyl-tRNA(Cys) + 24 L-Glutaminyl-tRNA(Gln) + 32 Glycyl-tRNA(Gly) + 11 L-Histidyl-tRNA(His) + 34 L-Isoleucyl-tRNA(Ile) + 50 L-Leucyl-tRNA(Leu) + 37 L-Lysine-tRNA (Lys) + 8 L-Methionyl-tRNA (Met) + 24 L-Phenylalanyl-tRNA(Phe) + 31 L-Prolyl-tRNA(Pro) + 47 L-Seryl-tRNA(Ser) + 25 L-Threonyl-tRNA(Thr) + 7 L-Tryptophanyl-tRNA(Trp) + 41 L-Valyl-tRNA(Val) + 39 L-Aspartyl-tRNA(Asp) + 35 L-Glutamyl-tRNA(Glu) => 2290 H+ + 2290 Phosphate + 1145 ADP + 1145 GDP + 19 tRNA(Tyr) + 44 tRNA(Ala) + 26 tRNA(Arg) + 28 tRNA(Asn) + 10 tRNA(Cys) + 24 tRNA(Gln) + 32 tRNA(Gly) + 11 tRNA(His) + 34 tRNA(Ile) + 50 tRNA(Leu) + 37 tRNA(Lys) + 8 tRNA(Met) + 24 tRNA(Phe) + 31 tRNA(Pro) + 47 tRNA(Ser) + 25 tRNA(Thr) + 7 tRNA(Trp) + 41 tRNA(Val) + 39 tRNA(Asp) + 35 tRNA (Glu) + PAS_chr2-1_0415_peptide | cytoplasm | - | - | -
r_PAS_chr2-1_0419_peptide_translation | 1470 H2O + 735 ATP + 735 GTP + 18 L-Tyrosyl-tRNA(Tyr) + 22 L-Alanyl-tRNA(Ala) + 16 L-Arginyl-tRNA(Arg) + 16 L-Asparaginyl-tRNA(Asn) + 4 L-Cysteinyl-tRNA(Cys) + 13 L-Glutaminyl-tRNA(Gln) + 31 Glycyl-tRNA(Gly) + 8 L-Histidyl-tRNA(His) + 35 L-Isoleucyl-tRNA(Ile) + 35 L-Leucyl-tRNA(Leu) + 29 L-Lysine-tRNA (Lys) + 8 L-Methionyl-tRNA (Met) + 21 L-Phenylalanyl-tRNA(Phe) + 14 L-Prolyl-tRNA(Pro) + 29 L-Seryl-tRNA(Ser) + 24 L-Threonyl-tRNA(Thr) + 2 L-Tryptophanyl-tRNA(Trp) + 16 L-Valyl-tRNA(Val) + 13 L-Aspartyl-tRNA(Asp) + 13 L-Glutamyl-tRNA(Glu) => 1470 H+ + 1470 Phosphate + 735 ADP + 735 GDP + 18 tRNA(Tyr) + 22 tRNA(Ala) + 16 tRNA(Arg) + 16 tRNA(Asn) + 4 tRNA(Cys) + 13 tRNA(Gln) + 31 tRNA(Gly) + 8 tRNA(His) + 35 tRNA(Ile) + 35 tRNA(Leu) + 29 tRNA(Lys) + 8 tRNA(Met) + 21 tRNA(Phe) + 14 tRNA(Pro) + 29 tRNA(Ser) + 24 tRNA(Thr) + 2 tRNA(Trp) + 16 tRNA(Val) + 13 tRNA(Asp) + 13 tRNA (Glu) + PAS_chr2-1_0419_peptide | cytoplasm | - | - | -
r_PAS_chr2-1_0422_peptide_translation | 706 H2O + 353 ATP + 353 GTP + 11 L-Tyrosyl-tRNA(Tyr) + 6 L-Alanyl-tRNA(Ala) + 11 L-Arginyl-tRNA(Arg) + 5 L-Asparaginyl-tRNA(Asn) + L-Cysteinyl-tRNA(Cys) + 6 L-Glutaminyl-tRNA(Gln) + 10 Glycyl-tRNA(Gly) + 6 L-Histidyl-tRNA(His) + 9 L-Isoleucyl-tRNA(Ile) + 17 L-Leucyl-tRNA(Leu) + 15 L-Lysine-tRNA (Lys) + 3 L-Methionyl-tRNA (Met) + 9 L-Phenylalanyl-tRNA(Phe) + 6 L-Prolyl-tRNA(Pro) + 9 L-Seryl-tRNA(Ser) + 5 L-Threonyl-tRNA(Thr) + 2 L-Tryptophanyl-tRNA(Trp) + 10 L-Valyl-tRNA(Val) + 16 L-Aspartyl-tRNA(Asp) + 19 L-Glutamyl-tRNA(Glu) => 706 H+ + 706 Phosphate + 353 ADP + 353 GDP + 11 tRNA(Tyr) + 6 tRNA(Ala) + 11 tRNA(Arg) + 5 tRNA(Asn) + tRNA(Cys) + 6 tRNA(Gln) + 10 tRNA(Gly) + 6 tRNA(His) + 9 tRNA(Ile) + 17 tRNA(Leu) + 15 tRNA(Lys) + 3 tRNA(Met) + 9 tRNA(Phe) + 6 tRNA(Pro) + 9 tRNA(Ser) + 5 tRNA(Thr) + 2 tRNA(Trp) + 10 tRNA(Val) + 16 tRNA(Asp) + 19 tRNA (Glu) + PAS_chr2-1_0422_peptide | cytoplasm | - | - | -
r_PAS_chr2-1_0423_peptide_translation | 1730 H2O + 865 ATP + 865 GTP + 19 L-Tyrosyl-tRNA(Tyr) + 25 L-Alanyl-tRNA(Ala) + 9 L-Arginyl-tRNA(Arg) + 29 L-Asparaginyl-tRNA(Asn) + L-Cysteinyl-tRNA(Cys) + 16 L-Glutaminyl-tRNA(Gln) + 22 Glycyl-tRNA(Gly) + 8 L-Histidyl-tRNA(His) + 30 L-Isoleucyl-tRNA(Ile) + 39 L-Leucyl-tRNA(Leu) + 21 L-Lysine-tRNA (Lys) + 5 L-Methionyl-tRNA (Met) + 29 L-Phenylalanyl-tRNA(Phe) + 15 L-Prolyl-tRNA(Pro) + 39 L-Seryl-tRNA(Ser) + 21 L-Threonyl-tRNA(Thr) + 9 L-Tryptophanyl-tRNA(Trp) + 36 L-Valyl-tRNA(Val) + 25 L-Aspartyl-tRNA(Asp) + 34 L-Glutamyl-tRNA(Glu) => 1730 H+ + 1730 Phosphate + 865 ADP + 865 GDP + 19 tRNA(Tyr) + 25 tRNA(Ala) + 9 tRNA(Arg) + 29 tRNA(Asn) + tRNA(Cys) + 16 tRNA(Gln) + 22 tRNA(Gly) + 8 tRNA(His) + 30 tRNA(Ile) + 39 tRNA(Leu) + 21 tRNA(Lys) + 5 tRNA(Met) + 29 tRNA(Phe) + 15 tRNA(Pro) + 39 tRNA(Ser) + 21 tRNA(Thr) + 9 tRNA(Trp) + 36 tRNA(Val) + 25 tRNA(Asp) + 34 tRNA (Glu) + PAS_chr2-1_0423_peptide | cytoplasm | - | - | -
r_PAS_chr2-1_0424_peptide_translation | 3950 H2O + 1975 ATP + 1975 GTP + 43 L-Tyrosyl-tRNA(Tyr) + 40 L-Alanyl-tRNA(Ala) + 42 L-Arginyl-tRNA(Arg) + 75 L-Asparaginyl-tRNA(Asn) + 13 L-Cysteinyl-tRNA(Cys) + 38 L-Glutaminyl-tRNA(Gln) + 56 Glycyl-tRNA(Gly) + 26 L-Histidyl-tRNA(His) + 72 L-Isoleucyl-tRNA(Ile) + 90 L-Leucyl-tRNA(Leu) + 78 L-Lysine-tRNA (Lys) + 18 L-Methionyl-tRNA (Met) + 50 L-Phenylalanyl-tRNA(Phe) + 27 L-Prolyl-tRNA(Pro) + 76 L-Seryl-tRNA(Ser) + 55 L-Threonyl-tRNA(Thr) + 11 L-Tryptophanyl-tRNA(Trp) + 55 L-Valyl-tRNA(Val) + 55 L-Aspartyl-tRNA(Asp) + 67 L-Glutamyl-tRNA(Glu) => 3950 H+ + 3950 Phosphate + 1975 ADP + 1975 GDP + 43 tRNA(Tyr) + 40 tRNA(Ala) + 42 tRNA(Arg) + 75 tRNA(Asn) + 13 tRNA(Cys) + 38 tRNA(Gln) + 56 tRNA(Gly) + 26 tRNA(His) + 72 tRNA(Ile) + 90 tRNA(Leu) + 78 tRNA(Lys) + 18 tRNA(Met) + 50 tRNA(Phe) + 27 tRNA(Pro) + 76 tRNA(Ser) + 55 tRNA(Thr) + 11 tRNA(Trp) + 55 tRNA(Val) + 55 tRNA(Asp) + 67 tRNA (Glu) + PAS_chr2-1_0424_peptide | cytoplasm | - | - | -
r_PAS_chr2-1_0437_peptide_translation | 1338 H2O + 669 ATP + 669 GTP + 11 L-Tyrosyl-tRNA(Tyr) + 31 L-Alanyl-tRNA(Ala) + 10 L-Arginyl-tRNA(Arg) + 15 L-Asparaginyl-tRNA(Asn) + 2 L-Cysteinyl-tRNA(Cys) + 5 L-Glutaminyl-tRNA(Gln) + 29 Glycyl-tRNA(Gly) + 5 L-Histidyl-tRNA(His) + 23 L-Isoleucyl-tRNA(Ile) + 20 L-Leucyl-tRNA(Leu) + 25 L-Lysine-tRNA (Lys) + 6 L-Methionyl-tRNA (Met) + 11 L-Phenylalanyl-tRNA(Phe) + 12 L-Prolyl-tRNA(Pro) + 26 L-Seryl-tRNA(Ser) + 26 L-Threonyl-tRNA(Thr) + 3 L-Tryptophanyl-tRNA(Trp) + 37 L-Valyl-tRNA(Val) + 20 L-Aspartyl-tRNA(Asp) + 17 L-Glutamyl-tRNA(Glu) => 1338 H+ + 1338 Phosphate + 669 ADP + 669 GDP + 11 tRNA(Tyr) + 31 tRNA(Ala) + 10 tRNA(Arg) + 15 tRNA(Asn) + 2 tRNA(Cys) + 5 tRNA(Gln) + 29 tRNA(Gly) + 5 tRNA(His) + 23 tRNA(Ile) + 20 tRNA(Leu) + 25 tRNA(Lys) + 6 tRNA(Met) + 11 tRNA(Phe) + 12 tRNA(Pro) + 26 tRNA(Ser) + 26 tRNA(Thr) + 3 tRNA(Trp) + 37 tRNA(Val) + 20 tRNA(Asp) + 17 tRNA (Glu) + PAS_chr2-1_0437_peptide | cytoplasm | - | - | -
r_PAS_chr2-1_0453_peptide_translation | 1986 H2O + 993 ATP + 993 GTP + 16 L-Tyrosyl-tRNA(Tyr) + 45 L-Alanyl-tRNA(Ala) + 10 L-Arginyl-tRNA(Arg) + 24 L-Asparaginyl-tRNA(Asn) + 6 L-Cysteinyl-tRNA(Cys) + 17 L-Glutaminyl-tRNA(Gln) + 40 Glycyl-tRNA(Gly) + 5 L-Histidyl-tRNA(His) + 41 L-Isoleucyl-tRNA(Ile) + 33 L-Leucyl-tRNA(Leu) + 36 L-Lysine-tRNA (Lys) + 12 L-Methionyl-tRNA (Met) + 20 L-Phenylalanyl-tRNA(Phe) + 23 L-Prolyl-tRNA(Pro) + 41 L-Seryl-tRNA(Ser) + 27 L-Threonyl-tRNA(Thr) + 8 L-Tryptophanyl-tRNA(Trp) + 35 L-Valyl-tRNA(Val) + 29 L-Aspartyl-tRNA(Asp) + 28 L-Glutamyl-tRNA(Glu) => 1986 H+ + 1986 Phosphate + 993 ADP + 993 GDP + 16 tRNA(Tyr) + 45 tRNA(Ala) + 10 tRNA(Arg) + 24 tRNA(Asn) + 6 tRNA(Cys) + 17 tRNA(Gln) + 40 tRNA(Gly) + 5 tRNA(His) + 41 tRNA(Ile) + 33 tRNA(Leu) + 36 tRNA(Lys) + 12 tRNA(Met) + 20 tRNA(Phe) + 23 tRNA(Pro) + 41 tRNA(Ser) + 27 tRNA(Thr) + 8 tRNA(Trp) + 35 tRNA(Val) + 29 tRNA(Asp) + 28 tRNA (Glu) + PAS_chr2-1_0453_peptide | cytoplasm | - | - | -
r_PAS_chr2-1_0454_peptide_translation | 1662 H2O + 831 ATP + 831 GTP + 25 L-Tyrosyl-tRNA(Tyr) + 24 L-Alanyl-tRNA(Ala) + 17 L-Arginyl-tRNA(Arg) + 20 L-Asparaginyl-tRNA(Asn) + 8 L-Cysteinyl-tRNA(Cys) + 20 L-Glutaminyl-tRNA(Gln) + 32 Glycyl-tRNA(Gly) + 10 L-Histidyl-tRNA(His) + 21 L-Isoleucyl-tRNA(Ile) + 41 L-Leucyl-tRNA(Leu) + 17 L-Lysine-tRNA (Lys) + 5 L-Methionyl-tRNA (Met) + 20 L-Phenylalanyl-tRNA(Phe) + 16 L-Prolyl-tRNA(Pro) + 23 L-Seryl-tRNA(Ser) + 13 L-Threonyl-tRNA(Thr) + 16 L-Tryptophanyl-tRNA(Trp) + 22 L-Valyl-tRNA(Val) + 41 L-Aspartyl-tRNA(Asp) + 24 L-Glutamyl-tRNA(Glu) => 1662 H+ + 1662 Phosphate + 831 ADP + 831 GDP + 25 tRNA(Tyr) + 24 tRNA(Ala) + 17 tRNA(Arg) + 20 tRNA(Asn) + 8 tRNA(Cys) + 20 tRNA(Gln) + 32 tRNA(Gly) + 10 tRNA(His) + 21 tRNA(Ile) + 41 tRNA(Leu) + 17 tRNA(Lys) + 5 tRNA(Met) + 20 tRNA(Phe) + 16 tRNA(Pro) + 23 tRNA(Ser) + 13 tRNA(Thr) + 16 tRNA(Trp) + 22 tRNA(Val) + 41 tRNA(Asp) + 24 tRNA (Glu) + PAS_chr2-1_0454_peptide | cytoplasm | - | - | -
r_PAS_chr2-1_0456_peptide_translation | 2910 H2O + 1455 ATP + 1455 GTP + 16 L-Tyrosyl-tRNA(Tyr) + 65 L-Alanyl-tRNA(Ala) + 42 L-Arginyl-tRNA(Arg) + 37 L-Asparaginyl-tRNA(Asn) + 13 L-Cysteinyl-tRNA(Cys) + 18 L-Glutaminyl-tRNA(Gln) + 51 Glycyl-tRNA(Gly) + 15 L-Histidyl-tRNA(His) + 44 L-Isoleucyl-tRNA(Ile) + 60 L-Leucyl-tRNA(Leu) + 43 L-Lysine-tRNA (Lys) + 12 L-Methionyl-tRNA (Met) + 23 L-Phenylalanyl-tRNA(Phe) + 31 L-Prolyl-tRNA(Pro) + 48 L-Seryl-tRNA(Ser) + 47 L-Threonyl-tRNA(Thr) + 6 L-Tryptophanyl-tRNA(Trp) + 63 L-Valyl-tRNA(Val) + 37 L-Aspartyl-tRNA(Asp) + 56 L-Glutamyl-tRNA(Glu) => 2910 H+ + 2910 Phosphate + 1455 ADP + 1455 GDP + 16 tRNA(Tyr) + 65 tRNA(Ala) + 42 tRNA(Arg) + 37 tRNA(Asn) + 13 tRNA(Cys) + 18 tRNA(Gln) + 51 tRNA(Gly) + 15 tRNA(His) + 44 tRNA(Ile) + 60 tRNA(Leu) + 43 tRNA(Lys) + 12 tRNA(Met) + 23 tRNA(Phe) + 31 tRNA(Pro) + 48 tRNA(Ser) + 47 tRNA(Thr) + 6 tRNA(Trp) + 63 tRNA(Val) + 37 tRNA(Asp) + 56 tRNA (Glu) + PAS_chr2-1_0456_peptide | cytoplasm | - | - | -
r_PAS_chr2-1_0466_peptide_translation | 2742 H2O + 1371 ATP + 1371 GTP + 23 L-Tyrosyl-tRNA(Tyr) + 44 L-Alanyl-tRNA(Ala) + 46 L-Arginyl-tRNA(Arg) + 38 L-Asparaginyl-tRNA(Asn) + 10 L-Cysteinyl-tRNA(Cys) + 24 L-Glutaminyl-tRNA(Gln) + 39 Glycyl-tRNA(Gly) + 15 L-Histidyl-tRNA(His) + 39 L-Isoleucyl-tRNA(Ile) + 83 L-Leucyl-tRNA(Leu) + 29 L-Lysine-tRNA (Lys) + 11 L-Methionyl-tRNA (Met) + 22 L-Phenylalanyl-tRNA(Phe) + 37 L-Prolyl-tRNA(Pro) + 54 L-Seryl-tRNA(Ser) + 53 L-Threonyl-tRNA(Thr) + 7 L-Tryptophanyl-tRNA(Trp) + 44 L-Valyl-tRNA(Val) + 23 L-Aspartyl-tRNA(Asp) + 44 L-Glutamyl-tRNA(Glu) => 2742 H+ + 2742 Phosphate + 1371 ADP + 1371 GDP + 23 tRNA(Tyr) + 44 tRNA(Ala) + 46 tRNA(Arg) + 38 tRNA(Asn) + 10 tRNA(Cys) + 24 tRNA(Gln) + 39 tRNA(Gly) + 15 tRNA(His) + 39 tRNA(Ile) + 83 tRNA(Leu) + 29 tRNA(Lys) + 11 tRNA(Met) + 22 tRNA(Phe) + 37 tRNA(Pro) + 54 tRNA(Ser) + 53 tRNA(Thr) + 7 tRNA(Trp) + 44 tRNA(Val) + 23 tRNA(Asp) + 44 tRNA (Glu) + PAS_chr2-1_0466_peptide | cytoplasm | - | - | -
r_PAS_chr2-1_0472_peptide_translation | 1406 H2O + 703 ATP + 703 GTP + 12 L-Tyrosyl-tRNA(Tyr) + 35 L-Alanyl-tRNA(Ala) + 7 L-Arginyl-tRNA(Arg) + 12 L-Asparaginyl-tRNA(Asn) + 6 L-Cysteinyl-tRNA(Cys) + 11 L-Glutaminyl-tRNA(Gln) + 41 Glycyl-tRNA(Gly) + 7 L-Histidyl-tRNA(His) + 23 L-Isoleucyl-tRNA(Ile) + 29 L-Leucyl-tRNA(Leu) + 25 L-Lysine-tRNA (Lys) + 3 L-Methionyl-tRNA (Met) + 8 L-Phenylalanyl-tRNA(Phe) + 14 L-Prolyl-tRNA(Pro) + 21 L-Seryl-tRNA(Ser) + 17 L-Threonyl-tRNA(Thr) + 6 L-Tryptophanyl-tRNA(Trp) + 37 L-Valyl-tRNA(Val) + 18 L-Aspartyl-tRNA(Asp) + 19 L-Glutamyl-tRNA(Glu) => 1406 H+ + 1406 Phosphate + 703 ADP + 703 GDP + 12 tRNA(Tyr) + 35 tRNA(Ala) + 7 tRNA(Arg) + 12 tRNA(Asn) + 6 tRNA(Cys) + 11 tRNA(Gln) + 41 tRNA(Gly) + 7 tRNA(His) + 23 tRNA(Ile) + 29 tRNA(Leu) + 25 tRNA(Lys) + 3 tRNA(Met) + 8 tRNA(Phe) + 14 tRNA(Pro) + 21 tRNA(Ser) + 17 tRNA(Thr) + 6 tRNA(Trp) + 37 tRNA(Val) + 18 tRNA(Asp) + 19 tRNA (Glu) + PAS_chr2-1_0472_peptide | cytoplasm | - | - | -
r_PAS_chr2-1_0473_peptide_translation | 1866 H2O + 933 ATP + 933 GTP + 21 L-Tyrosyl-tRNA(Tyr) + 14 L-Alanyl-tRNA(Ala) + 17 L-Arginyl-tRNA(Arg) + 22 L-Asparaginyl-tRNA(Asn) + 4 L-Cysteinyl-tRNA(Cys) + 28 L-Glutaminyl-tRNA(Gln) + 29 Glycyl-tRNA(Gly) + 9 L-Histidyl-tRNA(His) + 32 L-Isoleucyl-tRNA(Ile) + 58 L-Leucyl-tRNA(Leu) + 29 L-Lysine-tRNA (Lys) + 6 L-Methionyl-tRNA (Met) + 12 L-Phenylalanyl-tRNA(Phe) + 23 L-Prolyl-tRNA(Pro) + 42 L-Seryl-tRNA(Ser) + 29 L-Threonyl-tRNA(Thr) + 2 L-Tryptophanyl-tRNA(Trp) + 30 L-Valyl-tRNA(Val) + 27 L-Aspartyl-tRNA(Asp) + 32 L-Glutamyl-tRNA(Glu) => 1866 H+ + 1866 Phosphate + 933 ADP + 933 GDP + 21 tRNA(Tyr) + 14 tRNA(Ala) + 17 tRNA(Arg) + 22 tRNA(Asn) + 4 tRNA(Cys) + 28 tRNA(Gln) + 29 tRNA(Gly) + 9 tRNA(His) + 32 tRNA(Ile) + 58 tRNA(Leu) + 29 tRNA(Lys) + 6 tRNA(Met) + 12 tRNA(Phe) + 23 tRNA(Pro) + 42 tRNA(Ser) + 29 tRNA(Thr) + 2 tRNA(Trp) + 30 tRNA(Val) + 27 tRNA(Asp) + 32 tRNA (Glu) + PAS_chr2-1_0473_peptide | cytoplasm | - | - | -
r_PAS_chr2-1_0478_peptide_translation | 626 H2O + 313 ATP + 313 GTP + 4 L-Tyrosyl-tRNA(Tyr) + 13 L-Alanyl-tRNA(Ala) + 10 L-Arginyl-tRNA(Arg) + 2 L-Asparaginyl-tRNA(Asn) + 8 L-Glutaminyl-tRNA(Gln) + 17 Glycyl-tRNA(Gly) + 2 L-Histidyl-tRNA(His) + 13 L-Isoleucyl-tRNA(Ile) + 11 L-Leucyl-tRNA(Leu) + 10 L-Lysine-tRNA (Lys) + 2 L-Methionyl-tRNA (Met) + 4 L-Phenylalanyl-tRNA(Phe) + 5 L-Prolyl-tRNA(Pro) + 9 L-Seryl-tRNA(Ser) + 11 L-Threonyl-tRNA(Thr) + 14 L-Valyl-tRNA(Val) + 11 L-Aspartyl-tRNA(Asp) + 10 L-Glutamyl-tRNA(Glu) => 626 H+ + 626 Phosphate + 313 ADP + 313 GDP + 4 tRNA(Tyr) + 13 tRNA(Ala) + 10 tRNA(Arg) + 2 tRNA(Asn) + 8 tRNA(Gln) + 17 tRNA(Gly) + 2 tRNA(His) + 13 tRNA(Ile) + 11 tRNA(Leu) + 10 tRNA(Lys) + 2 tRNA(Met) + 4 tRNA(Phe) + 5 tRNA(Pro) + 9 tRNA(Ser) + 11 tRNA(Thr) + 14 tRNA(Val) + 11 tRNA(Asp) + 10 tRNA (Glu) + PAS_chr2-1_0478_peptide | cytoplasm | - | - | -
r_PAS_chr2-1_0487_peptide_translation | 2650 H2O + 1325 ATP + 1325 GTP + 34 L-Tyrosyl-tRNA(Tyr) + 26 L-Alanyl-tRNA(Ala) + 26 L-Arginyl-tRNA(Arg) + 21 L-Asparaginyl-tRNA(Asn) + 10 L-Cysteinyl-tRNA(Cys) + 26 L-Glutaminyl-tRNA(Gln) + 34 Glycyl-tRNA(Gly) + 15 L-Histidyl-tRNA(His) + 38 L-Isoleucyl-tRNA(Ile) + 64 L-Leucyl-tRNA(Leu) + 50 L-Lysine-tRNA (Lys) + 10 L-Methionyl-tRNA (Met) + 39 L-Phenylalanyl-tRNA(Phe) + 33 L-Prolyl-tRNA(Pro) + 55 L-Seryl-tRNA(Ser) + 38 L-Threonyl-tRNA(Thr) + 13 L-Tryptophanyl-tRNA(Trp) + 41 L-Valyl-tRNA(Val) + 51 L-Aspartyl-tRNA(Asp) + 38 L-Glutamyl-tRNA(Glu) => 2650 H+ + 2650 Phosphate + 1325 ADP + 1325 GDP + 34 tRNA(Tyr) + 26 tRNA(Ala) + 26 tRNA(Arg) + 21 tRNA(Asn) + 10 tRNA(Cys) + 26 tRNA(Gln) + 34 tRNA(Gly) + 15 tRNA(His) + 38 tRNA(Ile) + 64 tRNA(Leu) + 50 tRNA(Lys) + 10 tRNA(Met) + 39 tRNA(Phe) + 33 tRNA(Pro) + 55 tRNA(Ser) + 38 tRNA(Thr) + 13 tRNA(Trp) + 41 tRNA(Val) + 51 tRNA(Asp) + 38 tRNA (Glu) + PAS_chr2-1_0487_peptide | cytoplasm | - | - | -
r_PAS_chr2-1_0489_peptide_translation | 2198 H2O + 1099 ATP + 1099 GTP + 11 L-Tyrosyl-tRNA(Tyr) + 37 L-Alanyl-tRNA(Ala) + 16 L-Arginyl-tRNA(Arg) + 24 L-Asparaginyl-tRNA(Asn) + 5 L-Cysteinyl-tRNA(Cys) + 18 L-Glutaminyl-tRNA(Gln) + 52 Glycyl-tRNA(Gly) + 10 L-Histidyl-tRNA(His) + 58 L-Isoleucyl-tRNA(Ile) + 50 L-Leucyl-tRNA(Leu) + 23 L-Lysine-tRNA (Lys) + 17 L-Methionyl-tRNA (Met) + 38 L-Phenylalanyl-tRNA(Phe) + 17 L-Prolyl-tRNA(Pro) + 45 L-Seryl-tRNA(Ser) + 36 L-Threonyl-tRNA(Thr) + 5 L-Tryptophanyl-tRNA(Trp) + 47 L-Valyl-tRNA(Val) + 16 L-Aspartyl-tRNA(Asp) + 24 L-Glutamyl-tRNA(Glu) => 2198 H+ + 2198 Phosphate + 1099 ADP + 1099 GDP + 11 tRNA(Tyr) + 37 tRNA(Ala) + 16 tRNA(Arg) + 24 tRNA(Asn) + 5 tRNA(Cys) + 18 tRNA(Gln) + 52 tRNA(Gly) + 10 tRNA(His) + 58 tRNA(Ile) + 50 tRNA(Leu) + 23 tRNA(Lys) + 17 tRNA(Met) + 38 tRNA(Phe) + 17 tRNA(Pro) + 45 tRNA(Ser) + 36 tRNA(Thr) + 5 tRNA(Trp) + 47 tRNA(Val) + 16 tRNA(Asp) + 24 tRNA (Glu) + PAS_chr2-1_0489_peptide | cytoplasm | - | - | -
r_PAS_chr2-1_0498_peptide_translation | 2190 H2O + 1095 ATP + 1095 GTP + 24 L-Tyrosyl-tRNA(Tyr) + 30 L-Alanyl-tRNA(Ala) + 17 L-Arginyl-tRNA(Arg) + 23 L-Asparaginyl-tRNA(Asn) + 3 L-Cysteinyl-tRNA(Cys) + 12 L-Glutaminyl-tRNA(Gln) + 36 Glycyl-tRNA(Gly) + 6 L-Histidyl-tRNA(His) + 54 L-Isoleucyl-tRNA(Ile) + 77 L-Leucyl-tRNA(Leu) + 26 L-Lysine-tRNA (Lys) + 9 L-Methionyl-tRNA (Met) + 36 L-Phenylalanyl-tRNA(Phe) + 27 L-Prolyl-tRNA(Pro) + 44 L-Seryl-tRNA(Ser) + 19 L-Threonyl-tRNA(Thr) + 7 L-Tryptophanyl-tRNA(Trp) + 52 L-Valyl-tRNA(Val) + 22 L-Aspartyl-tRNA(Asp) + 23 L-Glutamyl-tRNA(Glu) => 2190 H+ + 2190 Phosphate + 1095 ADP + 1095 GDP + 24 tRNA(Tyr) + 30 tRNA(Ala) + 17 tRNA(Arg) + 23 tRNA(Asn) + 3 tRNA(Cys) + 12 tRNA(Gln) + 36 tRNA(Gly) + 6 tRNA(His) + 54 tRNA(Ile) + 77 tRNA(Leu) + 26 tRNA(Lys) + 9 tRNA(Met) + 36 tRNA(Phe) + 27 tRNA(Pro) + 44 tRNA(Ser) + 19 tRNA(Thr) + 7 tRNA(Trp) + 52 tRNA(Val) + 22 tRNA(Asp) + 23 tRNA (Glu) + PAS_chr2-1_0498_peptide | cytoplasm | - | - | -
r_PAS_chr2-1_0500_peptide_translation | 2566 H2O + 1283 ATP + 1283 GTP + 18 L-Tyrosyl-tRNA(Tyr) + 24 L-Alanyl-tRNA(Ala) + 27 L-Arginyl-tRNA(Arg) + 37 L-Asparaginyl-tRNA(Asn) + 10 L-Cysteinyl-tRNA(Cys) + 25 L-Glutaminyl-tRNA(Gln) + 35 Glycyl-tRNA(Gly) + 12 L-Histidyl-tRNA(His) + 51 L-Isoleucyl-tRNA(Ile) + 58 L-Leucyl-tRNA(Leu) + 45 L-Lysine-tRNA (Lys) + 12 L-Methionyl-tRNA (Met) + 28 L-Phenylalanyl-tRNA(Phe) + 46 L-Prolyl-tRNA(Pro) + 63 L-Seryl-tRNA(Ser) + 33 L-Threonyl-tRNA(Thr) + 2 L-Tryptophanyl-tRNA(Trp) + 44 L-Valyl-tRNA(Val) + 44 L-Aspartyl-tRNA(Asp) + 27 L-Glutamyl-tRNA(Glu) => 2566 H+ + 2566 Phosphate + 1283 ADP + 1283 GDP + 18 tRNA(Tyr) + 24 tRNA(Ala) + 27 tRNA(Arg) + 37 tRNA(Asn) + 10 tRNA(Cys) + 25 tRNA(Gln) + 35 tRNA(Gly) + 12 tRNA(His) + 51 tRNA(Ile) + 58 tRNA(Leu) + 45 tRNA(Lys) + 12 tRNA(Met) + 28 tRNA(Phe) + 46 tRNA(Pro) + 63 tRNA(Ser) + 33 tRNA(Thr) + 2 tRNA(Trp) + 44 tRNA(Val) + 44 tRNA(Asp) + 27 tRNA (Glu) + PAS_chr2-1_0500_peptide | cytoplasm | - | - | -
r_PAS_chr2-1_0506_peptide_translation | 1822 H2O + 911 ATP + 911 GTP + 4 L-Tyrosyl-tRNA(Tyr) + 18 L-Alanyl-tRNA(Ala) + 23 L-Arginyl-tRNA(Arg) + 54 L-Asparaginyl-tRNA(Asn) + 25 L-Glutaminyl-tRNA(Gln) + 31 Glycyl-tRNA(Gly) + 9 L-Histidyl-tRNA(His) + 22 L-Isoleucyl-tRNA(Ile) + 33 L-Leucyl-tRNA(Leu) + 30 L-Lysine-tRNA (Lys) + 12 L-Methionyl-tRNA (Met) + 19 L-Phenylalanyl-tRNA(Phe) + 30 L-Prolyl-tRNA(Pro) + 52 L-Seryl-tRNA(Ser) + 33 L-Threonyl-tRNA(Thr) + 3 L-Tryptophanyl-tRNA(Trp) + 20 L-Valyl-tRNA(Val) + 22 L-Aspartyl-tRNA(Asp) + 15 L-Glutamyl-tRNA(Glu) => 1822 H+ + 1822 Phosphate + 911 ADP + 911 GDP + 4 tRNA(Tyr) + 18 tRNA(Ala) + 23 tRNA(Arg) + 54 tRNA(Asn) + 25 tRNA(Gln) + 31 tRNA(Gly) + 9 tRNA(His) + 22 tRNA(Ile) + 33 tRNA(Leu) + 30 tRNA(Lys) + 12 tRNA(Met) + 19 tRNA(Phe) + 30 tRNA(Pro) + 52 tRNA(Ser) + 33 tRNA(Thr) + 3 tRNA(Trp) + 20 tRNA(Val) + 22 tRNA(Asp) + 15 tRNA (Glu) + PAS_chr2-1_0506_peptide | cytoplasm | - | - | -
r_PAS_chr2-1_0512_peptide_translation | 2062 H2O + 1031 ATP + 1031 GTP + 19 L-Tyrosyl-tRNA(Tyr) + 22 L-Alanyl-tRNA(Ala) + 29 L-Arginyl-tRNA(Arg) + 26 L-Asparaginyl-tRNA(Asn) + 7 L-Cysteinyl-tRNA(Cys) + 26 L-Glutaminyl-tRNA(Gln) + 22 Glycyl-tRNA(Gly) + 18 L-Histidyl-tRNA(His) + 26 L-Isoleucyl-tRNA(Ile) + 58 L-Leucyl-tRNA(Leu) + 40 L-Lysine-tRNA (Lys) + 11 L-Methionyl-tRNA (Met) + 29 L-Phenylalanyl-tRNA(Phe) + 17 L-Prolyl-tRNA(Pro) + 44 L-Seryl-tRNA(Ser) + 26 L-Threonyl-tRNA(Thr) + 4 L-Tryptophanyl-tRNA(Trp) + 24 L-Valyl-tRNA(Val) + 26 L-Aspartyl-tRNA(Asp) + 41 L-Glutamyl-tRNA(Glu) => 2062 H+ + 2062 Phosphate + 1031 ADP + 1031 GDP + 19 tRNA(Tyr) + 22 tRNA(Ala) + 29 tRNA(Arg) + 26 tRNA(Asn) + 7 tRNA(Cys) + 26 tRNA(Gln) + 22 tRNA(Gly) + 18 tRNA(His) + 26 tRNA(Ile) + 58 tRNA(Leu) + 40 tRNA(Lys) + 11 tRNA(Met) + 29 tRNA(Phe) + 17 tRNA(Pro) + 44 tRNA(Ser) + 26 tRNA(Thr) + 4 tRNA(Trp) + 24 tRNA(Val) + 26 tRNA(Asp) + 41 tRNA (Glu) + PAS_chr2-1_0512_peptide | cytoplasm | - | - | -